One subsystem of iECP_1309 (pascalaldo/bigg_models_data), a genome-scale metabolic model of an organism or community that the file does not name: 19 reactions and 19 genes.

reaction | equation | compartment | EC | gene rule | PMID
aspartate kinase | ATP + L-Aspartate <-> 4-Phospho-L-aspartate + ADP | cytosol | 2.7.2.4 | ECP_0002 or ECP_4149 or ECP_4242 | -
aspartate-semialdehyde dehydrogenase | Nicotinamide adenine dinucleotide phosphate + L-Aspartate 4-semialdehyde + Phosphate <-> 4-Phospho-L-aspartate + H+ + Nicotinamide adenine dinucleotide phosphate - reduced | cytosol | 1.2.1.11 | ECP_3527 | -
L-allo-threonine dehydrogenase | Nicotinamide adenine dinucleotide phosphate + L-Allo-threonine <-> H+ + Nicotinamide adenine dinucleotide phosphate - reduced + L-2-Amino-3-oxobutanoate | cytosol | 1.1.1.381 | ECP_1523 | -
L-2-amino-3-oxobutanoate decarboxylation (spontaneous) | H+ + L-2-Amino-3-oxobutanoate -> CO2 + Aminoacetone | cytosol | 1.1.1.381 | none (spontaneous) | -
aminopropanol dehydrogenase reversible | Nicotinamide adenine dinucleotide - reduced + H+ + Aminoacetone <-> 1-Aminopropan-2-ol + Nicotinamide adenine dinucleotide | cytosol | 1.1.1.75, 2.3.1.37 | ECP_4159 | -
homoserine dehydrogenase (NADPH) | L-Homoserine + Nicotinamide adenine dinucleotide phosphate <-> H+ + L-Aspartate 4-semialdehyde + Nicotinamide adenine dinucleotide phosphate - reduced | cytosol | 1.1.1.3 | ECP_4149 or ECP_0002 | -
dihydrodipicolinate synthase | L-Aspartate 4-semialdehyde + Pyruvate -> 2 H2O + H+ + 2,3-Dihydrodipicolinate | cytosol | - | ECP_2492 | -
dihydrodipicolinate reductase (NADPH) | H+ + Nicotinamide adenine dinucleotide phosphate - reduced + 2,3-Dihydrodipicolinate -> Nicotinamide adenine dinucleotide phosphate + 2,3,4,5-Tetrahydrodipicolinate | cytosol | 1.3.1.26 | ECP_0029 | -
tetrahydrodipicolinate succinylase | H2O + Succinyl-CoA + 2,3,4,5-Tetrahydrodipicolinate -> N-Succinyl-2-L-amino-6-oxoheptanedioate + Coenzyme A | cytosol | 2.3.1.117 | ECP_0174 | -
succinyldiaminopimelate transaminase | N-Succinyl-LL-2,6-diaminoheptanedioate + 2-Oxoglutarate <-> L-Glutamate + N-Succinyl-2-L-amino-6-oxoheptanedioate | cytosol | 2.6.1.17 | ECP_3450 | -
homoserine kinase | L-Homoserine + ATP -> O-Phospho-L-homoserine + H+ + ADP | cytosol | 2.7.1.39 | ECP_0003 | -
threonine synthase | H2O + O-Phospho-L-homoserine -> L-Threonine + Phosphate | cytosol | 4.2.3.1 | ECP_0004 | -
Threonine aldolase | L-Threonine -> Glycine + Acetaldehyde | cytosol | - | ECP_2552 or ECP_0885 | -
phospho-L-threonine phosphatase (periplasmic) | L-Threonine O-3-phosphate + H2O -> Phosphate + L-Threonine | periplasm | 3.1.3 | ECP_4283 | -
succinyl-diaminopimelate desuccinylase | H2O + N-Succinyl-LL-2,6-diaminoheptanedioate -> LL-2,6-Diaminoheptanedioate + Succinate | cytosol | 3.5.1.18 | ECP_2485 | -
diaminopimelate epimerase | LL-2,6-Diaminoheptanedioate <-> meso-2,6-Diaminoheptanedioate | cytosol | 5.1.1.7 | ECP_4003 | -
diaminopimelate decarboxylase | meso-2,6-Diaminoheptanedioate + H+ -> L-Lysine + CO2 | cytosol | 4.1.1.20 | ECP_2851 | -
lysine decarboxylase | L-Lysine + H+ -> CO2 + 1,5-Diaminopentane | cytosol | 4.1.1.18 | ECP_0194 | -
L-allo-Threonine Aldolase | L-Allo-threonine -> Glycine + Acetaldehyde | cytosol | - | ECP_2552 or ECP_0885 | -

Subsystem: Threonine and Lysine Metabolism